One subsystem of SRR9220693.asm1 (Gibbons-Lab/2021_microbiome_course_data), a genome-scale metabolic model of an organism or community that the file does not name: 5 reactions and 4 genes.
The model file names no subsystems; reactions are grouped by the subsystem or pathway that their identifiers have in BiGG, VMH, KEGG or MetaCyc, so a group may be only a fragment of its pathway.

1. A6PAG2
   ATP + Beta D-Galactose -> ADP + D-Galactose 6-phosphate + H+  (cytosol)

2. ABFPT2
   ATP + Beta-D-fructose -> ADP + D-Fructose 6-phosphate + H+  (cytosol)

3. D Fructose 1 phosphate D glyceraldehyde 3 phosphate lyase, EC 4.1.2.13
   D-Fructose 1-phosphate <-> Dihydroxyacetone phosphate + D-Glyceraldehyde  (cytosol)
   Genes: k141_25_404

4. Mannose 1 phosphate guanylyltransferase, EC 2.7.7.13
   GTP + H+ + D-Mannose 1-phosphate -> GDP-D-mannose + Diphosphate  (cytosol)
   Genes: k141_22_282

5. D sorbitol dehydrogenase  D fructose producing, EC 1.1.1.14, 1.1.1.15
   NAD+ + D-Sorbitol -> D-Fructose + H+ + NADH  (cytosol)
   Genes: k141_22_382 or k141_25_122

Genes: k141_25_404, k141_22_282, k141_22_382, k141_25_122

Subsystem: Fructose and mannose metabolism